Pathway: Cobalamin transport and metabolism - Fusobacterium animalis 4_8
KEGG pathway fus04980
Organism: Fusobacterium animalis 4_8 (Prokaryotes > Bacteria > Fusobacteriota > Fusobacterium)
Genes are placed on KEGG's reference pathway by orthology. The organism may not use every step.
Only part of this genome's gene assignments is listed here.
Class: Organismal Systems > Digestive system

[Genes]
HMPREF0409_01295: methionine synthase [K00548; EC 2.1.1.13]
